ROS detoxification in Enterococcus faecalis 182970
Subsystem of AGORA2 Enterococcus faecalis 182970, a genome-scale metabolic model of Enterococcus faecalis 182970, version 2.01. It holds 3 reactions and 3 genes.

1. Superoxide Dismutase, EC 1.15.1.1
   2 H+ + 2 superoxide -> Hydrogen peroxide + O2  (cytosol)
   Genes: Q9I_RS13430
   KEGG R00275; MetaNetX MNXR104498

2. hydrogen peroxide reductase (thioredoxin), EC 1.11.1.7
   Hydrogen peroxide + Reduced thioredoxin -> 2 H2O + Oxidized thioredoxin  (cytosol)
   Genes: Q9I_RS05590
   MetaNetX MNXR84323

3. Hydrogen-Peroxide:Hydrogen-Peroxide Oxidoreductase Ec:1.11.1.6
   2 Hydrogen peroxide -> 2 H2O + O2  (cytosol)
   Genes: Q9I_RS04990
   MetaNetX MNXR1045